Butirosin and neomycin biosynthesis in Lactobacillus sanfranciscensis (strain TMW 1.1304)
Subsystem of Path2Models BMID000000141729, a genome-scale metabolic model of Lactobacillus sanfranciscensis (strain TMW 1.1304). It holds 1 reaction and 1 gene.
The model assigns no subsystems; reactions are grouped by the KEGG pathway of their KEGG reaction, so a group may be only a fragment of its pathway. Arrows are two-way because the pipeline did not curate directions.

1. ATP:D-glucose 6-phosphotransferase (MNXR2720_i), EC 2.7.1.1, 2.7.1.2
   H(+) + beta-D-glucose 6-phosphate(2-) + ADP <-> ATP + D-glucopyranose  (intracellular)
   Genes: LSA_06460